bin_006 (David-Lee86/min-com-choc): Reactions with no subsystem (part 1 of 6)
Organism: an organism or community that the file does not name
968 reactions and 1236 genes.

1. S-adenosyl-L-methionine:tRNA1Val (adenine37-N6)-methyltransferase
   S-adenosyl-L-methionine + adenine37 in tRNA1val => S-adenosyl-L-homocysteine + an N6-methyladenine37 in tRNA1val + H+  (cytosol)
   Genes: bin_006_contig52_185165_185917_-

2. p-aminobenzoate:hexaprenyldiphosphate heaxaprenyltransferase
   all-trans-hexaprenyl diphosphate + 4-aminobenzoate <=> 3-all trans-hexaprenyl-4-aminobenzoate + diphosphate  (cytosol)
   Genes: bin_006_contig64_31316_32200_+

3. Escherichia coli leader peptidase
   a peptide with a leader sequence + H2O => a peptide + a leader sequence  (cytosol)
   Genes: bin_006_contig52_179031_180002_-

4. RXN-22710
   2 L-glutamine + 2 H2O => 2 L-glutamate + 2 ammonia + 2 H+  (cytosol)

5. RXN-20400
   L-glutamate + (S)-2-aminobutanoate + ATP => γ-L-glutamyl-(S)-2-aminobutanoate + ADP + phosphate + H+  (cytosol)
   Genes: bin_006_contig44_159242_160810_+

6. RXN-20401
   glycine + γ-L-glutamyl-(S)-2-aminobutanoate + ATP => ophthalmate + ADP + phosphate + H+  (cytosol)
   Genes: bin_006_contig49_128181_129128_-

7. RXN-20406
   L-glutamate + L-alanine + ATP => γ-L-glutamyl-D-alanine + ADP + phosphate + H+  (cytosol)
   Genes: bin_006_contig44_159242_160810_+

8. RXN-20407
   glycine + γ-L-glutamyl-D-alanine + ATP => norophthalmate + ADP + phosphate + H+  (cytosol)
   Genes: bin_006_contig49_128181_129128_-

9. L-aspartate:2-oxoglutarate aminotransferase
   L-aspartate + 2-oxoglutarate <=> oxaloacetate + L-glutamate  (cytosol)
   Genes: (bin_006_contig7_4789_4941_-) or (bin_006_contig63_230241_230768_-) or (bin_006_contig7_5411_5938_-) or (bin_006_contig7_4932_5390_-) or (bin_006_contig33_343959_344480_-) or (bin_006_contig63_229762_230220_-) or (bin_006_contig63_229619_229771_-) or (bin_006_contig59_187344_188561_+) or (bin_006_contig33_344492_344722_-) or (bin_006_contig33_343534_343944_-)

10. L-aspartate:2-oxoglutarate aminotransferase
   L-cysteate + 2-oxoglutarate <=> 3-sulfopyruvate + L-glutamate  (cytosol)
   Genes: (bin_006_contig7_4789_4941_-) or (bin_006_contig63_230241_230768_-) or (bin_006_contig7_5411_5938_-) or (bin_006_contig7_4932_5390_-) or (bin_006_contig33_343959_344480_-) or (bin_006_contig63_229762_230220_-) or (bin_006_contig63_229619_229771_-) or (bin_006_contig59_187344_188561_+) or (bin_006_contig33_344492_344722_-) or (bin_006_contig33_343534_343944_-)

11. L-aspartate:2-oxoglutarate aminotransferase
   L-tryptophan + 2-oxoglutarate <=> (indol-3-yl)pyruvate + L-glutamate  (cytosol)
   Genes: (bin_006_contig7_4789_4941_-) or (bin_006_contig63_230241_230768_-) or (bin_006_contig7_5411_5938_-) or (bin_006_contig7_4932_5390_-) or (bin_006_contig33_343959_344480_-) or (bin_006_contig63_229762_230220_-) or (bin_006_contig63_229619_229771_-) or (bin_006_contig59_187344_188561_+) or (bin_006_contig33_344492_344722_-) or (bin_006_contig33_343534_343944_-)

12. RXN-6341
   a (6S)-5-formyltetrahydrofolate + L-glutamate + ATP => a (6S)-5-formyltetrahydrofolate + ADP + phosphate  (cytosol)
   Genes: bin_006_contig43_67748_68809_-

13. RXN2DNV-43
   L-glutamate + tetrahydropteroate + ATP => 5,6,7,8-tetrahydrofolate + phosphate + ADP + H+  (cytosol)
   Genes: bin_006_contig43_67748_68809_-

14. L-Alanine:2-oxoglutarate aminotransferase
   2-oxoglutarate + L-alanine <=> L-glutamate + pyruvate  (cytosol)
   Genes: (bin_006_contig43_53293_53616_+) or (bin_006_contig43_53990_54241_+) or (bin_006_contig43_54292_54507_+)

15. 2-keto-4-methylthiobutyrate transamination
   L-methionine + 2-oxoglutarate <=> 4-(methylsulfanyl)-2-oxobutanoate + L-glutamate  (cytosol)
   Genes: (bin_006_contig46_38980_39249_+) or (bin_006_contig46_16346_17014_-) or (bin_006_contig46_16989_17624_-) or (bin_006_contig46_39246_40139_+)

16. methionine--phenylpyruvate transaminase
   L-methionine + 3-phenyl-2-oxopropanoate <=> 4-(methylsulfanyl)-2-oxobutanoate + L-phenylalanine  (cytosol)

17. Aminotransferase
   L-tyrosine + 3-phenyl-2-oxopropanoate <=> 3-(4-hydroxyphenyl)pyruvate + L-phenylalanine  (cytosol)
   Genes: (bin_006_contig33_343959_344480_-) or (bin_006_contig64_44375_44911_+) or (bin_006_contig33_344492_344722_-) or (bin_006_contig33_343534_343944_-) or (bin_006_contig64_43997_44188_+)

18. 4-Hydroxyphenylpyruvate:oxygen oxidoreductase
   3-(4-hydroxyphenyl)pyruvate + dioxygen => CO2 + homogentisate  (cytosol)
   Genes: bin_006_contig33_130793_131605_+

19. L-3-Amino-isobutanoate:2-oxoglutarate aminotransferase
   2-oxoglutarate + (S)-3-amino-2-methylpropanoate <=> L-glutamate + (S)-methylmalonate-semialdehyde  (cytosol)
   Genes: (bin_006_contig32_22348_22803_-) or (bin_006_contig64_210296_211552_+) or (bin_006_contig32_22773_23201_-)

20. RXN-14056
   (R)-methylmalonate-semialdehyde <=> (S)-methylmalonate-semialdehyde  (cytosol)

21. L-Tyrosine:2-oxoglutarate aminotransferase
   an aromatic amino acid + 2-oxoglutarate <=> an aromatic 2-oxo-acid + L-glutamate  (cytosol)
   Genes: (bin_006_contig33_343959_344480_-) or (bin_006_contig64_44375_44911_+) or (bin_006_contig33_344492_344722_-) or (bin_006_contig33_343534_343944_-) or (bin_006_contig64_43997_44188_+)

22. RXN0-5261
   pyruvate + 2 H+ + 2 e- => (R)-lactate  (cytosol)

23. RXN-22604
   (R)-lactate + H+ <=> (R)-lactic acid  (cytosol)

24. LacR
   (R)-lactic acid <=> (S)-lactic acid  (cytosol)

25. RXN-17634
   an S-(1-hydroxy-2-oxopropyl)-[protein]-L-cysteine + H2O <=> a [protein]-L-cysteine + (R)-lactate + H+  (cytosol)
   Genes: bin_006_contig33_53471_54070_-

26. RXN-17630
   an Nω-(1-hydroxy-2-oxopropyl)-[protein]-L-arginine + H2O <=> a [protein]-L-arginine + (R)-lactate + H+  (cytosol)
   Genes: bin_006_contig33_53471_54070_-

27. RXN-17629
   methylglyoxal + a [protein]-L-arginine => an Nω-(1-hydroxy-2-oxopropyl)-[protein]-L-arginine  (cytosol)

28. RXN-17635
   an Nω-(1-hydroxy-2-oxopropyl)-[protein]-L-arginine => a [protein]-L-lysine-N-2-(4,5-dihydro-4-methyl-1H-imidazol-4,5-diol) + H+  (cytosol)

29. RXN-17636
   a [protein]-L-lysine-N-2-(4,5-dihydro-4-methyl-1H-imidazol-4,5-diol) => a [protein]-L-lysine-N-2-(4,5-dihydro-4-methyl-1H-imidazol-5-one) + H2O  (cytosol)

30. RXN-17633
   methylglyoxal + a [protein]-L-cysteine => an S-(1-hydroxy-2-oxopropyl)-[protein]-L-cysteine  (cytosol)

31. 6-O-methylguanine-DNA methyltransferase
   an O6-methylguanine in DNA + a [protein]-L-cysteine => a guanine in DNA + a [protein]-S-methyl-L-cysteine  (cytosol)
   Genes: (bin_006_contig33_215666_215911_+) or (bin_006_contig33_215868_216164_+)

32. RXN-17824
   an O4-methylthymine in DNA + a [protein]-L-cysteine <=> a thymine in DNA + a [protein]-S-methyl-L-cysteine  (cytosol)
   Genes: (bin_006_contig33_215666_215911_+) or (bin_006_contig33_215868_216164_+)

33. RXN-20154
   acetyl-CoA + a [protein]-L-cysteine <=> a [protein] S-acetyl-L-cysteine + CoA  (cytosol)

34. RXN-20155
   a [protein] S-acetyl-L-cysteine + acetyl-CoA <=> acetoacetyl-CoA + a [protein]-L-cysteine  (cytosol)

35. RXN-20150
   a 3-oxoacyl-CoA + a [protein]-L-cysteine => a [protein] S-acyl-L-cysteine + acetyl-CoA  (cytosol)

36. pyruvate:flavodoxin oxidoreductase
   pyruvate + CoA + an oxidized flavodoxin + H+ <=> acetyl-CoA + CO2 + a reduced flavodoxin  (cytosol)
   Genes: (bin_006_contig43_5458_7383_+) or (bin_006_contig43_7577_8965_+)

37. RXN0-6948
   L-methionine + acetyl-CoA => N-acetyl-L-methionine + CoA + H+  (cytosol)
   Genes: (bin_006_contig45_81847_82227_+) or (bin_006_contig45_83549_83899_+) or (bin_006_contig44_57730_58050_-) or (bin_006_contig44_58107_59132_-) or (bin_006_contig45_83965_84936_+) or (bin_006_contig45_81452_81670_+)

38. (3S)-Citryl-CoA oxaloacetate-lyase
   (3S)-citryl-CoA <=> oxaloacetate + acetyl-CoA  (cytosol)
   Genes: bin_006_contig64_9100_9975_-

39. Acetyl-CoA:citrate CoA-transferase
   acetyl-CoA + citrate <=> acetate + (3S)-citryl-CoA  (cytosol)
   Genes: (bin_006_contig64_7690_8748_-) or (bin_006_contig64_8796_9089_-)

40. RXN-22319
   acetic acid <=> acetate + H+  (cytosol)

41. RXN0-6375
   acetate + CO2 + 2 H+ + 2 e- => pyruvate + H2O  (cytosol)

42. RXN-3482
   pyruvate + hydroxylamine => pyruvic oxime + H2O  (cytosol)

43. RXN0-6684
   pyruvate + ammonium + 2 H+ + 2 e- => D-alanine + H2O  (cytosol)

44. alanine-oxo-acid transaminase
   L-alanine + a 2-oxo carboxylate <=> pyruvate + an L-amino acid  (cytosol)
   Genes: (bin_006_contig43_53293_53616_+) or (bin_006_contig43_53990_54241_+) or (bin_006_contig43_54292_54507_+)

45. amino-acid racemase
   an L-amino acid <=> a D-amino acid  (cytosol)
   Genes: (bin_006_contig62_58607_59431_-) or (bin_006_contig45_90712_91563_+)

46. D-amino acid dehydrogenase (quinone)
   an electron-transfer quinone + H2O + a D-amino acid => an electron-transfer quinol + a 2-oxo carboxylate + ammonium  (cytosol)
   Genes: (bin_006_contig49_51056_52510_+) or (bin_006_contig54_31889_33187_+)

47. RXN0-6678
   a 2-oxo carboxylate + ammonium + 2 e- + 2 H+ => a D-amino acid + H2O  (cytosol)

48. nitrate reductase
   an electron-transfer quinol [cytosol] + nitrate [cytosol] + 2 H+ [cytosol] => an electron-transfer quinone [cytosol] + 2 H+ [extracellular] + nitrite [cytosol] + H2O [cytosol]
   Genes: (bin_006_contig49_97638_99563_-) or (bin_006_contig49_95827_95979_-) or (bin_006_contig38_177_389_-) or (bin_006_contig49_95576_95830_-) or (bin_006_contig49_96451_97641_-) or (bin_006_contig38_827_1369_-) or (bin_006_contig38_1820_2032_-) or (bin_006_contig49_94301_95434_-) or (bin_006_contig49_96006_96284_-) or (bin_006_contig49_92935_93615_-) or (bin_006_contig38_1173_1679_-)

49. quinoprotein glucose dehydrogenase
   an electron-transfer quinone [cytosol] + 2 H+ [cytosol] + D-glucopyranose [extracellular] => an electron-transfer quinol [cytosol] + D-glucono-1,5-lactone [extracellular] + 2 H+ [extracellular]
   Genes: (bin_006_contig17_36165_36362_-) or (bin_006_contig64_71206_73587_+)

50. RXN-20992
   2 an electron-transfer quinol [cytosol] + 4 H+ [cytosol] + dioxygen [cytosol] => 2 an electron-transfer quinone [cytosol] + 4 H+ [extracellular] + 2 H2O [cytosol]
   Genes: (bin_006_contig33_205206_205685_+) or (bin_006_contig33_204119_204505_+) or (bin_006_contig12_7752_7985_+) or (bin_006_contig12_7499_7714_+) or (bin_006_contig12_7005_7274_+) or (bin_006_contig33_205700_206710_+) or (bin_006_contig12_5811_6713_+) or (bin_006_contig12_6740_7054_+) or (bin_006_contig33_204532_205188_+)

51. RXN0-7230
   an electron-transfer quinone + choline => an electron-transfer quinol + betaine aldehyde  (cytosol)
   Genes: (bin_006_contig64_200056_201012_-) or (bin_006_contig64_199331_200020_-)

52. RXN-17758
   betaine aldehyde + 2 H+ + 2 e- => choline  (cytosol)

53. RXN-6268
   betaine aldehyde hydrate <=> betaine aldehyde + H2O  (cytosol)

54. cytochrome bo3 ubiquinol oxidase
   2 an electron-transfer quinol [cytosol] + dioxygen [cytosol] + 5 H+ [cytosol] => 2 an electron-transfer quinone [cytosol] + 5 H+ [extracellular] + 2 H2O [cytosol]
   Genes: (bin_006_contig33_58987_59907_-) or (bin_006_contig33_59910_60962_-) or (bin_006_contig33_58740_58982_-) or (bin_006_contig33_60966_61892_-)

55. RXN-21482
   3 an electron-transfer quinone + protoporphyrinogen IX => 3 an electron-transfer quinol + protoporphyrin IX  (cytosol)
   Genes: bin_006_contig62_3259_3801_-

56. RXN-16330
   protoporphyrin IX + 6 H+ + 6 e- => protoporphyrinogen IX  (cytosol)

57. NADPH dehydrogenase (quinone)
   an electron-transfer quinone + NADPH + H+ => an electron-transfer quinol + NADP+  (cytosol)
   Genes: bin_006_contig49_37023_37604_-

58. NADH dehydrogenase (Menaquinone 7 & cpd00418 proton)
   an electron-transfer quinone + NAD(P)H + H+ => an electron-transfer quinol + NAD(P)+  (cytosol)
   Genes: (bin_006_contig54_124725_125285_-) or (bin_006_contig63_5433_5927_+)

59. D-Glycerate:NADP+ 2-oxidoreductase
   D-glycerate + NAD(P)+ <=> hydroxypyruvate + NAD(P)H + H+  (cytosol)
   Genes: (bin_006_contig16_70873_71565_-) or (bin_006_contig32_24899_25822_-) or (bin_006_contig16_70713_70889_-) or (bin_006_contig59_122236_123213_-)

60. 2-alkenal reductase
   an alk-2-enal + NAD(P)H + H+ => a 1-alkanal + NAD(P)+  (cytosol)
   Genes: (bin_006_contig63_56216_57592_-) or (bin_006_contig64_384372_384995_+) or (bin_006_contig64_383762_384433_+)

61. beta-Aminopropion aldehyde:NAD+ oxidoreductase
   3-aminopropanal + NAD(P)+ + H2O => β-alanine + NAD(P)H + 2 H+  (cytosol)
   Genes: (bin_006_contig64_201032_202504_-) or (bin_006_contig9_167986_168510_+) or (bin_006_contig9_167087_167947_+)

62. beta-D-Glucose:NAD+ 1-oxoreductase
   D-glucopyranose + NAD(P)+ <=> D-glucono-1,5-lactone + NAD(P)H + H+  (cytosol)
   Genes: (bin_006_contig63_236017_236178_+) or (bin_006_contig63_236463_236816_+)

63. beta-D-Glucose:NADP+ 1-oxoreductase
   D-glucopyranose + NADP+ <=> D-glucono-1,5-lactone + NADPH + H+  (cytosol)

64. glucose dehydrogenase
   D-glucopyranose + an oxidized electron carrier <=> D-glucono-1,5-lactone + a reduced two electron carrier  (cytosol)
   Genes: bin_006_contig64_71206_73587_+

65. RXN-20695
   a [1-Cys-peroxiredoxin]-S-hydroxy-L-cysteine + a [glutathione-S-transferase]-(glutathion-S-yl)-L-cysteine + a reduced two electron carrier => a [1-Cys-peroxiredoxin]-(glutathion-S-yl)-L-cysteine + a [glutathione-S-transferase]-L-cysteine + H2O + an oxidized electron carrier  (cytosol)

66. RXN-20696
   a [1-Cys-peroxiredoxin]-(glutathion-S-yl)-L-cysteine + glutathione => a [1-Cys-peroxiredoxin]-L-cysteine + glutathione disulfide  (cytosol)

67. RXN-22618
   hydrogen peroxide + a [1-Cys-peroxiredoxin]-L-cysteine => a [1-Cys-peroxiredoxin]-S-hydroxy-L-cysteine + H2O  (cytosol)

68. RXN-22616
   a [1-Cys-peroxiredoxin]-S-hydroxy-L-cysteine + a reduced thioredoxin => a [1-Cys-peroxiredoxin]-L-cysteine + an oxidized thioredoxin + H2O  (cytosol)

69. RXN-20694
   an organic hydroperoxide + a [1-Cys-peroxiredoxin]-L-cysteine => a [1-Cys-peroxiredoxin]-S-hydroxy-L-cysteine + an alcohol  (cytosol)

70. FRMsr
   L-methionine + an oxidized thioredoxin + H2O <=> L-methionine-(R)-S-oxide + a reduced thioredoxin  (cytosol)
   Genes: (bin_006_contig54_5803_6099_+) or (bin_006_contig54_6138_6302_+)

71. MsrB
   a protein-L-methionine-(R)-S-oxide + a reduced thioredoxin => a [protein]-L-methionine + an oxidized thioredoxin + H2O  (cytosol)
   Genes: (bin_006_contig9_30221_30754_+) or (bin_006_contig54_44707_45201_+)

72. MsrA
   a [protein]-L-methionine + an oxidized thioredoxin + H2O <=> a protein-L-methionine-(S)-S-oxide + a reduced thioredoxin  (cytosol)
   Genes: bin_006_contig9_30221_30754_+

73. ribonucleoside-triphosphate reductase
   ATP + a reduced thioredoxin => dATP + an oxidized thioredoxin + H2O  (cytosol)
   Genes: (bin_006_contig63_135024_135503_-) or (bin_006_contig63_135511_137646_-)

74. RXN-14290
   dATP + 2 hydroxyl radical => 2-hydroxy-dATP + H2O  (cytosol)

75. ribonucleoside-triphosphate reductase
   UTP + a reduced thioredoxin => dUTP + an oxidized thioredoxin + H2O  (cytosol)
   Genes: (bin_006_contig63_135024_135503_-) or (bin_006_contig63_135511_137646_-)

76. ribonucleoside-triphosphate reductase
   GTP + a reduced thioredoxin => dGTP + an oxidized thioredoxin + H2O  (cytosol)
   Genes: (bin_006_contig63_135024_135503_-) or (bin_006_contig63_135511_137646_-)

77. dGTP triphosphohydrolase
   H2O + dGTP => H+ + triphosphate + 2'-deoxyguanosine  (cytosol)
   Genes: (bin_006_contig64_382100_382753_+) or (bin_006_contig64_382753_383505_+)

78. Triphosphate phosphohydrolase
   H2O + triphosphate => phosphate + diphosphate  (cytosol)
   Genes: (bin_006_contig49_16962_17993_+) or (bin_006_contig64_170221_170748_-) or (bin_006_contig49_17960_18280_+)

79. ribonucleoside-triphosphate reductase
   a ribonucleoside triphosphate + a reduced thioredoxin => a 2'-deoxyribonucleoside 5'-triphosphate + an oxidized thioredoxin + H2O  (cytosol)
   Genes: (bin_006_contig63_135024_135503_-) or (bin_006_contig63_135511_137646_-)

80. RXN-20927
   a 2'-deoxyribonucleoside 5'-triphosphate + a deoxyribonucleic acid => a deoxyribonucleic acid + 2 phosphate  (cytosol)
   Genes: (bin_006_contig46_31355_32242_-) or (bin_006_contig45_3726_4640_+) or (bin_006_contig45_4526_5221_+) or (bin_006_contig33_149943_150974_-) or (bin_006_contig45_3535_3696_+) or (bin_006_contig64_296738_298633_-) or (bin_006_contig64_232137_232550_+) or (bin_006_contig63_162647_162934_-) or (bin_006_contig61_100255_101247_+) or (bin_006_contig33_96789_98141_+) or (bin_006_contig33_96184_96708_+) or (bin_006_contig9_835_972_+) or (bin_006_contig45_5233_6279_+) or (bin_006_contig52_222996_223727_-) or (bin_006_contig64_405811_409293_+) or (bin_006_contig46_32181_32408_-) or (bin_006_contig33_465121_465960_+) or (bin_006_contig64_296250_296594_-)

81. DNA-DIRECTED-DNA-POLYMERASE-RXN
   a 2'-deoxyribonucleoside 5'-triphosphate + a deoxyribonucleic acid => diphosphate + a deoxyribonucleic acid  (cytosol)
   Genes: (bin_006_contig46_31355_32242_-) or (bin_006_contig45_3726_4640_+) or (bin_006_contig45_4526_5221_+) or (bin_006_contig33_149943_150974_-) or (bin_006_contig45_3535_3696_+) or (bin_006_contig64_296738_298633_-) or (bin_006_contig64_232137_232550_+) or (bin_006_contig63_162647_162934_-) or (bin_006_contig61_100255_101247_+) or (bin_006_contig33_96789_98141_+) or (bin_006_contig33_96184_96708_+) or (bin_006_contig9_835_972_+) or (bin_006_contig45_5233_6279_+) or (bin_006_contig52_222996_223727_-) or (bin_006_contig64_405811_409293_+) or (bin_006_contig46_32181_32408_-) or (bin_006_contig33_465121_465960_+) or (bin_006_contig64_296250_296594_-)

82. 3.1.11.1-RXN
   a deoxyribonucleic acid + H2O => a deoxyribonucleic acid + a 2'-deoxyribonucleoside 5'-monophosphate  (cytosol)
   Genes: (bin_006_contig9_219883_220989_+) or (bin_006_contig9_219564_220031_+)

83. ribonucleoside-triphosphate reductase
   CTP + a reduced thioredoxin => dCTP + an oxidized thioredoxin + H2O  (cytosol)
   Genes: (bin_006_contig63_135024_135503_-) or (bin_006_contig63_135511_137646_-)

84. ADPREDUCT-RXN
   a ribonucleoside diphosphate + a reduced thioredoxin => a 2'-deoxyribonucleoside 5'-diphosphate + an oxidized thioredoxin + H2O  (cytosol)
   Genes: (bin_006_contig43_27823_30102_+) or (bin_006_contig11_7891_8145_+) or (bin_006_contig11_6069_6203_+) or (bin_006_contig11_8259_8405_+) or (bin_006_contig11_6200_6448_+) or (bin_006_contig43_30185_31315_+) or (bin_006_contig11_5514_5960_+) or (bin_006_contig11_6788_7198_+)

85. RXN-18703
   a [3-mercaptopyruvate sulfurtransferase]-S-sulfanyl-L-cysteine + a reduced thioredoxin => a [3-mercaptopyruvate sulfurtransferase]-L-cysteine + hydrogen sulfide + an oxidized thioredoxin  (cytosol)

86. O-Succinyl-L-homoserine succinate-lyase (adding cysteine)
   O-succinyl-L-homoserine + hydrogen sulfide <=> H+ + L-homocysteine + succinate  (cytosol)
   Genes: (bin_006_contig45_71345_71563_+) or (bin_006_contig45_71560_72558_+)

87. S-Adenosyl-L-methionine:L-homocysteine S-methyltransferase
   S-adenosyl-L-methionine + L-homocysteine => L-methionine + S-adenosyl-L-homocysteine + H+  (cytosol)
   Genes: bin_006_contig59_87055_87645_-

88. RXN-14959
   2 S-adenosyl-L-methionine + a [2-oxoglutarate-dehydrogenase E2 protein] N6-octanoyl-L-lysine + 2 a sulfurated + 2 a reduced [2Fe-2S] ferredoxin <=> a [2-oxoglutarate dehydrogenase E2 protein] N6-lipoyl-L-lysine + 2 L-methionine + 2 5'-deoxyadenosine + 2 an unsulfurated + 2 an oxidized [2Fe-2S] ferredoxin  (cytosol)
   Genes: bin_006_contig33_140709_141947_-

89. RXN-14957
   2 S-adenosyl-L-methionine + a [pyruvate dehydrogenase E2 protein] N6-octanoyl-L-lysine + 2 a sulfurated + 2 a reduced [2Fe-2S] ferredoxin <=> a [pyruvate dehydrogenase E2 protein] N6-lipoyl-L-lysine + 2 L-methionine + 2 5'-deoxyadenosine + 2 an unsulfurated + 2 an oxidized [2Fe-2S] ferredoxin  (cytosol)
   Genes: bin_006_contig33_140709_141947_-

90. O-succinylhomoserine lyase (methanethiol)
   O-succinyl-L-homoserine + methanethiol <=> L-methionine + succinate + H+  (cytosol)
   Genes: (bin_006_contig45_71345_71563_+) or (bin_006_contig45_71560_72558_+)

91. RXN0-7187
   L-methionine + hydrogen peroxide => L-methionine-(S)-S-oxide + H2O  (cytosol)

92. L-methionine S-oxide reductase (H2O2)
   L-methionine + hydrogen peroxide => L-methionine S-oxide + H2O  (cytosol)

93. RXN0-7188
   L-methionine + hydrogen peroxide => L-methionine-(R)-S-oxide + H2O  (cytosol)

94. L-Methionine methanethiol-lyase (deaminating)
   L-methionine + H2O => methanethiol + 2-oxobutanoate + ammonium  (cytosol)
   Genes: (bin_006_contig33_4198_4530_+) or (bin_006_contig33_4496_5443_+)

95. succinate dehydrogenase (ubiquinone)
   ubiquinone-6 + succinate => ubiquinol-6 + fumarate  (cytosol)
   Genes: (bin_006_contig63_249050_249640_+) or (bin_006_contig33_196178_196891_+) or (bin_006_contig63_250187_251521_+) or (bin_006_contig33_193666_194010_+) or (bin_006_contig63_251481_251861_+) or (bin_006_contig33_194829_196160_+) or (bin_006_contig33_194395_194856_+) or (bin_006_contig63_249687_250166_+)

96. RXN-22
   canavaninosuccinate <=> L-canavanine + fumarate  (cytosol)
   Genes: (bin_006_contig45_83549_83899_+) or (bin_006_contig45_83965_84936_+)

97. RXN-34
   L-canavanine + H2O <=> H+ + L-canaline + urea  (cytosol)
   Genes: bin_006_contig33_502096_502305_+

98. RXN-22643
   glutathione + fumarate => S-(2-succinyl)-glutathione  (cytosol)

99. RXN-22606
   L-cysteine + fumarate => S-(2-succinyl)-L-cysteine  (cytosol)

100. succinate dehydrogenase (ubiquinone)
   a rhodoquinol + fumarate => a rhodoquinone + succinate  (cytosol)
   Genes: (bin_006_contig63_249050_249640_+) or (bin_006_contig33_196178_196891_+) or (bin_006_contig63_250187_251521_+) or (bin_006_contig33_193666_194010_+) or (bin_006_contig63_251481_251861_+) or (bin_006_contig33_194829_196160_+) or (bin_006_contig33_194395_194856_+) or (bin_006_contig63_249687_250166_+)

101. RXN-14962
   a rhodoquinone + 2 H+ + 2 e- => a rhodoquinol  (cytosol)

102. succinate dehydrogenase (ubiquinone)
   menaquinone-9 + succinate => menaquinol-9 + fumarate  (cytosol)
   Genes: (bin_006_contig63_249050_249640_+) or (bin_006_contig33_196178_196891_+) or (bin_006_contig63_250187_251521_+) or (bin_006_contig33_193666_194010_+) or (bin_006_contig63_251481_251861_+) or (bin_006_contig33_194829_196160_+) or (bin_006_contig33_194395_194856_+) or (bin_006_contig63_249687_250166_+)

103. RXN-21815
   menaquinol-9 [cytosol] + nitrate [cytosol] + 2 H+ [cytosol] => menaquinone-9 [cytosol] + 2 H+ [extracellular] + nitrite [cytosol] + H2O [cytosol]
   Genes: (bin_006_contig49_97638_99563_-) or (bin_006_contig49_95827_95979_-) or (bin_006_contig38_177_389_-) or (bin_006_contig49_95576_95830_-) or (bin_006_contig49_96451_97641_-) or (bin_006_contig38_827_1369_-) or (bin_006_contig38_1820_2032_-) or (bin_006_contig49_94301_95434_-) or (bin_006_contig49_96006_96284_-) or (bin_006_contig49_92935_93615_-) or (bin_006_contig38_1173_1679_-)

104. RXN-21557
   menaquinone-9 + (S)-malate => menaquinol-9 + oxaloacetate  (cytosol)
   Genes: (bin_006_contig59_21687_23330_-) or (bin_006_contig17_20696_20860_-) or (bin_006_contig17_19282_19446_-) or (bin_006_contig17_19449_20429_-) or (bin_006_contig17_20461_20670_-)

105. RXN-21392
   2 menaquinol-9 [cytosol] + 4 H+ [cytosol] + dioxygen [cytosol] => 2 menaquinone-9 [cytosol] + 4 H+ [extracellular] + 2 H2O [cytosol]
   Genes: (bin_006_contig33_205206_205685_+) or (bin_006_contig33_204119_204505_+) or (bin_006_contig12_7752_7985_+) or (bin_006_contig12_7499_7714_+) or (bin_006_contig12_7005_7274_+) or (bin_006_contig33_205700_206710_+) or (bin_006_contig12_5811_6713_+) or (bin_006_contig12_6740_7054_+) or (bin_006_contig33_204532_205188_+)

106. RXN-21413
   menaquinone-9 [cytosol] + 2 H+ [extracellular] + 2 e- [cytosol] => menaquinol-9 [cytosol]

107. RXN-21404
   menaquinone-9 + 2 H+ + 2 e- => menaquinol-9  (cytosol)

108. RXN-21405
   menaquinone-9 + sn-glycerol 3-phosphate => menaquinol-9 + glycerone phosphate  (cytosol)
   Genes: bin_006_contig59_152823_154349_-

109. glycerol-3-phosphate dehydrogenase [NAD+]
   glycerone phosphate + NADH + H+ => sn-glycerol 3-phosphate + NAD+  (cytosol)
   Genes: (bin_006_contig45_46227_46571_+) or (bin_006_contig45_45553_46143_+)

110. sn-glycerol 3-phosphate:ubiquinone oxidoreductase
   ubiquinone-6 + sn-glycerol 3-phosphate => ubiquinol-6 + glycerone phosphate  (cytosol)
   Genes: bin_006_contig59_152823_154349_-

111. Glycerone-phosphate phospho-lyase
   glycerone phosphate => methylglyoxal + phosphate  (cytosol)
   Genes: bin_006_contig33_375359_375838_-

112. RXN-17631
   methylglyoxal + a [protein]-L-lysine => an N6-(1-hydroxy-2-oxopropyl)-[protein]-L-lysine + H+  (cytosol)

113. RXN-17632
   an N6-(1-hydroxy-2-oxopropyl)-[protein]-L-lysine + H2O => a [protein]-L-lysine + (R)-lactate  (cytosol)
   Genes: bin_006_contig33_53471_54070_-

114. glyoxalase III
   methylglyoxal + H2O => (R)-lactate + H+  (cytosol)
   Genes: (bin_006_contig63_19339_20124_+) or (bin_006_contig64_250049_250462_-) or (bin_006_contig3_12113_12670_+)

115. D-Fructose 1-phosphate D-glyceraldehyde-3-phosphate-lyase
   β-D-fructofuranose 1-phosphate <=> glycerone phosphate + D-glyceraldehyde  (cytosol)
   Genes: (bin_006_contig49_143116_143544_+) or (bin_006_contig49_143607_144194_+)

116. RXN-19916
   D-sedoheptulose 1-phosphate <=> glycerone phosphate + D-erythrose  (cytosol)
   Genes: (bin_006_contig49_143116_143544_+) or (bin_006_contig49_143607_144194_+)

117. Sedoheptulose 1,7-bisphosphate D-glyceraldehyde-3-phosphate-lyase
   D-sedoheptulose 1,7-bisphosphate <=> glycerone phosphate + D-erythrose 4-phosphate  (cytosol)
   Genes: (bin_006_contig49_143116_143544_+) or (bin_006_contig49_143607_144194_+)

118. RXN0-5257
   glycerone phosphate + 2 H+ + 2 e- => sn-glycerol 3-phosphate  (cytosol)

119. glycerol-3-phosphate dehydrogenase (ubiquinone-8)
   sn-glycerol 3-phosphate + ubiquinone-8 => ubiquinol-8 + glycerone phosphate  (cytosol)
   Genes: bin_006_contig59_152823_154349_-

120. RXN-22715
   D-erythrose 4-phosphate <=> D-threose 4-phosphate  (cytosol)
   Genes: (bin_006_contig59_182067_182531_+) or (bin_006_contig58_2477_2662_+)

121. ATP:D-glyceraldehyde 3-phosphotransferase
   D-glyceraldehyde + ATP <=> H+ + D-glyceraldehyde 3-phosphate + ADP  (cytosol)
   Genes: (bin_006_contig16_161145_161837_+) or (bin_006_contig16_160502_161017_+)

122. glyceraldehyde-3-phosphate dehydrogenase (NAD(P)+) (phosphorylating)
   D-glyceraldehyde 3-phosphate + phosphate + NAD(P)+ <=> 3-phospho-D-glyceroyl phosphate + NAD(P)H + H+  (cytosol)
   Genes: (bin_006_contig54_44245_44466_-) or (bin_006_contig54_43470_44084_-) or (bin_006_contig49_140791_141810_+)

123. D-Glyceraldehyde-3-phosphate:NADP+ oxidoreductase(phosphorylating)
   3-phospho-D-glyceroyl phosphate + NADPH + H+ => D-glyceraldehyde 3-phosphate + phosphate + NADP+  (cytosol)

124. 5-methyltetrahydrofolate:NAD+ oxidoreductase
   a 5-methyltetrahydrofolate + NAD(P)+ <=> a 5,10-methylenetetrahydrofolate + NAD(P)H + H+  (cytosol)
   Genes: bin_006_contig45_75164_76063_+

125. reduced-riboflavin:NADP+ oxidoreductase
   riboflavin + NAD(P)H + 2 H+ => reduced riboflavin + NAD(P)+  (cytosol)
   Genes: (bin_006_contig62_7601_8302_-) or (bin_006_contig44_97319_97825_+) or (bin_006_contig44_97846_99123_+)

126. riboflavin reductase (NADPH)
   reduced riboflavin + NADP+ <=> 2 H+ + riboflavin + NADPH  (cytosol)
   Genes: (bin_006_contig62_7601_8302_-) or (bin_006_contig44_97319_97825_+) or (bin_006_contig44_97846_99123_+)

127. Dus1p
   a 5,6-dihydrouracil17 in tRNA + NAD(P)+ <=> a uracil17 in tRNA + NAD(P)H + H+  (cytosol)
   Genes: bin_006_contig33_244206_246314_+

128. Dus1p
   a 5,6-dihydrouracil16 in tRNA + NAD(P)+ <=> a uracil16 in tRNA + NAD(P)H + H+  (cytosol)
   Genes: bin_006_contig33_244206_246314_+

129. phosphogluconate dehydrogenase [NAD(P)+-dependent, decarboxylating]
   D-gluconate 6-phosphate + NAD(P)+ <=> D-ribulose 5-phosphate + CO2 + NAD(P)H  (cytosol)
   Genes: bin_006_contig9_235812_237002_-

130. 6,7-dihydropteridine reductase
   (6R)-L-erythro-6,7-dihydrobiopterin + NAD(P)H + H+ => (6R)-L-erythro-5,6,7,8-tetrahydrobiopterin + NAD(P)+  (cytosol)
   Genes: (bin_006_contig17_4700_5344_-) or (bin_006_contig52_157472_158476_+)

131. RXN-16333
   NAD(P)+ + H+ + 2 e- => NAD(P)H  (cytosol)

132. nitric oxide, NAD(P)H2:oxygen oxidoreductase
   2 nitric oxide + 2 dioxygen + NAD(P)H => 2 nitrate + NAD(P)+ + H+  (cytosol)
   Genes: bin_006_contig52_157472_158476_+

133. RXN0-7386
   a quinone + NAD(P)H + H+ <=> a quinol + NAD(P)+  (cytosol)
   Genes: (bin_006_contig54_124725_125285_-) or (bin_006_contig63_5433_5927_+)

134. NAD(P)H dehydrogenase (plastoquinone)
   a plastoquinone + NAD(P)H + H+ <=> a plastoquinol + NAD(P)+  (cytosol)
   Genes: (bin_006_contig54_124725_125285_-) or (bin_006_contig63_5433_5927_+)

135. shikimate 3-dehydrogenase (NADP+)
   L-quinate + NAD(P)+ => 3-dehydroquinate + NAD(P)H + H+  (cytosol)
   Genes: (bin_006_contig59_232908_233381_+) or (bin_006_contig59_232565_233011_+)

136. RXN-19671
   NAD(P)H + phylloquinone + H+ => NAD(P)+ + phylloquinol  (cytosol)
   Genes: (bin_006_contig54_124725_125285_-) or (bin_006_contig63_5433_5927_+)

137. shikimate 3-dehydrogenase (NADP+)
   shikimate + NAD(P)+ => 3-dehydroshikimate + NAD(P)H + H+  (cytosol)
   Genes: (bin_006_contig59_232908_233381_+) or (bin_006_contig59_232565_233011_+)

138. protein-disulfide reductase (NAD(P))
   a protein with a disulfide bond + NAD(P)H + H+ => a protein with reduced L-cysteine residues + NAD(P)+  (cytosol)
   Genes: (bin_006_contig46_63949_64371_+) or (bin_006_contig1_3430_3633_+) or (bin_006_contig64_120249_121181_-) or (bin_006_contig64_121079_121402_-) or (bin_006_contig13_9770_10102_+) or (bin_006_contig64_121441_121992_-)

139. RXN-18853
   3,6-anhydro-α-L-galactopyranose + NAD(P)+ + H2O => 3,6-anhydro-L-galactonate + NAD(P)H + 2 H+  (cytosol)
   Genes: bin_006_contig64_235558_237021_-

140. nitrite reductase [NAD(P)H]
   ammonium + 3 NAD(P)+ + 2 H2O <=> nitrite + 3 NAD(P)H + 5 H+  (cytosol)
   Genes: (bin_006_contig49_102529_104001_-) or (bin_006_contig49_104257_104709_-) or (bin_006_contig49_102270_102512_-) or (bin_006_contig49_103958_104155_-)

141. RXN66-546
   NAD(P)H + (3R,5S)-3-hydroxy-1-pyrroline-5-carboxylate + 2 H+ => trans-4-hydroxy-L-proline + NAD(P)+  (cytosol)
   Genes: bin_006_contig33_14190_14828_-

142. RXN-15892
   3,6-anhydro-L-galactofuranose + H2O + NAD(P)+ => 3,6-anhydro-L-galactonate + NAD(P)H + 2 H+  (cytosol)

143. FMN reductase
   FMN + NAD(P)H + 2 H+ => FMNH2 + NAD(P)+  (cytosol)
   Genes: bin_006_contig59_127939_128496_+

144. FMNH2:NADP+ oxidoreductase
   FMNH2 + NADP+ <=> FMN + NADPH + 2 H+  (cytosol)
   Genes: (bin_006_contig33_277107_277280_+) or (bin_006_contig33_276559_276975_+) or (bin_006_contig59_127939_128496_+)

145. FMNH2:NAD+ oxidoreductase
   FMN + NADH + 2 H+ => FMNH2 + NAD+  (cytosol)

146. Riboflavin-5-phosphate phosphohydrolase (acid optimum)
   FMN + H2O => riboflavin + phosphate  (cytosol)
   Genes: (bin_006_contig62_56277_56654_-) or (bin_006_contig62_56690_57031_-)

147. RXN-14819
   D-glucopyranose 6-phosphate + NAD(P)+ => 6-phospho D-glucono-1,5-lactone + NAD(P)H + H+  (cytosol)
   Genes: bin_006_contig9_6504_7979_-

148. ammonium-hydroxide:NADP+ oxidoreductase
   ammonium + 2 H2O + 3 NAD+ <=> nitrite + 3 NADH + 5 H+  (cytosol)
   Genes: (bin_006_contig49_102529_104001_-) or (bin_006_contig49_104257_104709_-) or (bin_006_contig49_102270_102512_-) or (bin_006_contig49_103958_104155_-)

149. protein-disulfide reductase
   a [disulfide-bond carrier protein] carrying a disulfide bond + a protein with reduced L-cysteine residues => a [disulfide-bond carrier protein] with reduced L-cysteine residues + a protein with a disulfide bond  (cytosol)
   Genes: (bin_006_contig33_112494_113309_-) or (bin_006_contig46_63949_64371_+) or (bin_006_contig1_3430_3633_+) or (bin_006_contig54_28348_28863_-) or (bin_006_contig49_178526_179128_+) or (bin_006_contig45_44798_45052_+) or (bin_006_contig43_93958_94416_-) or (bin_006_contig64_120249_121181_-) or (bin_006_contig34_1639_2304_+) or (bin_006_contig64_121079_121402_-) or (bin_006_contig13_9770_10102_+) or (bin_006_contig45_2627_3259_+) or (bin_006_contig64_265890_266228_+) or (bin_006_contig64_121441_121992_-) or (bin_006_contig64_265087_265971_+)

150. RXN1YI0-23
   4 H+ [extracellular] + dioxygen [extracellular] + 2 a plastoquinol [cytosol] => 4 H+ [cytosol] + 2 H2O [extracellular] + 2 a plastoquinone [cytosol]

151. RXN1YI0-16
   H+ [extracellular] + NADH [extracellular] + a plastoquinone [cytosol] => NAD+ [extracellular] + a plastoquinol [cytosol]
   Genes: (bin_006_contig54_124725_125285_-) or (bin_006_contig63_5433_5927_+)

152. succinate dehydrogenase (ubiquinone)
   succinate [extracellular] + a plastoquinone [cytosol] => fumarate [extracellular] + a plastoquinol [cytosol]
   Genes: (bin_006_contig63_249050_249640_+) or (bin_006_contig33_196178_196891_+) or (bin_006_contig63_250187_251521_+) or (bin_006_contig33_193666_194010_+) or (bin_006_contig63_251481_251861_+) or (bin_006_contig33_194829_196160_+) or (bin_006_contig33_194395_194856_+) or (bin_006_contig63_249687_250166_+)

153. RXN1YI0-24
   fumarate [extracellular] + 2 H+ [extracellular] + 2 e- [cytosol] => succinate [extracellular]

154. RXN-12648
   a plastoquinone [cytosol] + 2 e- [cytosol] + 2 H+ [extracellular] => a plastoquinol [cytosol]

155. NADPH dehydrogenase (quinone)
   a quinone + NADPH + H+ <=> a quinol + NADP+  (cytosol)
   Genes: bin_006_contig49_37023_37604_-

156. RXN0-6370
   nitrate + 2 H+ + 2 e- => nitrite + H2O  (cytosol)

157. ATP:D-ribulose-5-phosphate 1-phosphotransferase
   D-ribulose 5-phosphate + ATP <=> H+ + D-ribulose-1,5-bisphosphate + ADP  (cytosol)
   Genes: (bin_006_contig59_192256_192999_-) or (bin_006_contig9_249229_249495_-) or (bin_006_contig9_249026_249229_-) or (bin_006_contig9_249479_249667_-)

158. rxn11040
   D-gluconate 6-phosphate + NAD+ <=> D-ribulose 5-phosphate + CO2 + NADH  (cytosol)
   Genes: bin_006_contig9_235812_237002_-

159. RXN-21415
   menaquinone-9 [cytosol] + 5 H+ [cytosol] + NADH [cytosol] => 4 H+ [extracellular] + menaquinol-9 [cytosol] + NAD+ [cytosol]
   Genes: (bin_006_contig43_42552_43190_-) or (bin_006_contig43_47350_47670_-) or (bin_006_contig43_39390_40298_-) or (bin_006_contig43_45752_45901_-) or (bin_006_contig43_41092_41328_-) or (bin_006_contig43_35879_37132_-) or (bin_006_contig43_41658_42200_-) or (bin_006_contig43_37342_38601_-) or (bin_006_contig43_50476_50916_-) or (bin_006_contig33_470686_471816_+) or (bin_006_contig33_471828_471989_+) or (bin_006_contig43_42212_42496_-) or (bin_006_contig43_40361_40810_-) or (bin_006_contig43_44317_44856_-) or (bin_006_contig43_38966_39370_-) or (bin_006_contig43_41303_41647_-) or (bin_006_contig43_43187_44314_-) or (bin_006_contig43_47867_48817_-) or (bin_006_contig43_48754_49665_-) or (bin_006_contig43_49780_50460_-) or (bin_006_contig43_44856_45710_-) or (bin_006_contig43_46700_47353_-) or (bin_006_contig43_38612_38860_-) or (bin_006_contig43_46010_46510_-)

160. phosphoenolpyruvate carboxykinase
   oxaloacetate + GTP <=> CO2 + phosphoenolpyruvate + GDP  (cytosol)
   Genes: (bin_006_contig59_165969_166622_-) or (bin_006_contig59_165001_165972_-) or (bin_006_contig45_76716_77048_-) or (bin_006_contig45_77081_78892_-) or (bin_006_contig45_76244_76882_-)

161. phosphoenolpyruvate carboxykinase
   oxaloacetate + ITP <=> CO2 + phosphoenolpyruvate + IDP  (cytosol)
   Genes: (bin_006_contig59_165969_166622_-) or (bin_006_contig59_165001_165972_-) or (bin_006_contig45_76716_77048_-) or (bin_006_contig45_77081_78892_-) or (bin_006_contig45_76244_76882_-)

162. RXN-21080
   phosphoenolpyruvate + an [HPr]-L-histidine => an [HPr protein]-Nπ-phospho-L-histidine + pyruvate  (cytosol)

163. RXN-15155
   an [HPr protein]-Nπ-phospho-L-histidine [cytosol] + D-fructopyranose [extracellular] => D-fructopyranose 1-phosphate [cytosol] + an [HPr]-L-histidine [cytosol]
   Genes: (bin_006_contig5_1979_2197_+) or (bin_006_contig9_288897_289163_-) or (bin_006_contig5_2423_2719_+) or (bin_006_contig5_2276_2407_+) or (bin_006_contig9_289108_289929_-) or (bin_006_contig16_144667_145101_+) or (bin_006_contig5_2713_3114_+) or (bin_006_contig9_289877_290473_-) or (bin_006_contig9_291383_292696_-) or (bin_006_contig16_143691_144614_+)

164. trehalose transport via PEP:Pyr PTS
   an [HPr protein]-Nπ-phospho-L-histidine [cytosol] + α,α-trehalose [extracellular] <=> α,α-trehalose 6-phosphate [cytosol] + an [HPr]-L-histidine [cytosol]
   Genes: (bin_006_contig16_45965_46636_+) or (bin_006_contig16_45696_45923_+) or (bin_006_contig16_45298_45558_+)

165. phosphoenolpyruvate-protein phosphotransferase
   phosphoenolpyruvate + an [HPr]-L-histidine => pyruvate + an [HPr protein]-Nπ-phospho-L-histidine  (cytosol)
   Genes: (bin_006_contig52_33837_35333_+) or (bin_006_contig52_33190_33447_+) or (bin_006_contig52_33605_33808_+) or (bin_006_contig44_42757_45012_+)

166. RXN-15180
   an [HPr protein]-Nπ-phospho-L-histidine [cytosol] + α,β-trehalose [extracellular] => α,β-trehalose 6-phosphate [cytosol] + an [HPr]-L-histidine [cytosol]
   Genes: (bin_006_contig16_45965_46636_+) or (bin_006_contig16_45696_45923_+) or (bin_006_contig16_45298_45558_+)

167. RXN-17355
   a [PTS enzyme I]-Nπ-phospho-L-histidine + an [HPr]-L-histidine => a [PTS enzyme I]-L-histidine + an [HPr protein]-Nπ-phospho-L-histidine  (cytosol)